Fructose and mannose metabolism in an organism or community that the file does not name
Subsystem of Bdivergens1802A (maureencarey/paradigm), a genome-scale metabolic model of an organism or community that the file does not name. It holds 3 reactions and 5 genes.
The model file names no subsystems; reactions are grouped by the subsystem or pathway that their identifiers have in BiGG, VMH, KEGG or MetaCyc, so a group may be only a fragment of its pathway.

1. D-mannose-6-phosphate aldose-ketose-isomerase, EC 5.3.1.8
   D-Mannose 6-phosphate => Beta-D-Fructose 6-phosphate  (cytoplasm)
   Genes: Bdiv_031790-t42_1-p1

2. Mannose 1 phosphate guanylyltransferase, EC 2.7.7.13
   GTP + H+ + D-Mannose 1-phosphate => GDP-D-mannose + Diphosphate  (cytoplasm)
   Genes: Bdiv_004650-t42_1-p1 or Bdiv_004660 or Bdiv_004680

3. D Fructose 1 phosphate D glyceraldehyde 3 phosphate lyase, EC 4.1.2.13
   D-Fructose 1-phosphate => Dihydroxyacetone phosphate + D-Glyceraldehyde  (cytoplasm)
   Genes: Bdiv_013230